Model Exported from COBRA Toolbox (gibbslab/GSMs): Phenylalanine, tyrosine and tryptophan biosynthesis
Organism: an organism or community that the file does not name
20 reactions and 39 genes.
The model file names no subsystems; reactions are grouped by the subsystem or pathway that their identifiers have in BiGG, VMH, KEGG or MetaCyc, so a group may be only a fragment of its pathway.

1. N-(5-Phospho-D-ribosyl)anthranilate:pyrophosphate
   Diphosphate + N_(5_Phospho_D_ribosyl)anthranilate <=> 5_Phospho_alpha_D_ribose 1_diphosphate + Anthranilate  (cytosol)
   Genes: 102591549 and 102606053

2. Chorismate pyruvate-lyase (amino-accepting)
   NH3 + Chorismate <=> H2O + Pyruvate + Anthranilate  (cytosol)
   Genes: (102595737 and 102594419 and 102594750) or 102591009

3. Phosphoenolpyruvate:D-erythrose-4-phosphate
   H2O + D_Erythrose 4_phosphate + Phosphoenolpyruvate <=> Orthophosphate + 2_Dehydro_3_deoxy_D_arabino_heptonate 7_phosphate  (cytosol)
   Genes: 102577887 and 102603629 and 102577618 and 102592476

4. 2-Dehydro-3-deoxy-D-arabino-heptonate 7-phosphate phosphate-lyase
   2_Dehydro_3_deoxy_D_arabino_heptonate 7_phosphate <=> Orthophosphate + 3_Dehydroquinate  (cytosol)
   Genes: 102598775

5. 3-Dehydroquinate hydro-lyase
   3_Dehydroquinate <=> H2O + 3_Dehydroshikimate  (cytosol)
   Genes: 102578356 and 102605317 and 102577865

6. Shikimate:NADP+ 5-oxidoreductase
   NADP+ + Shikimate <=> H+ + NADPH + 3_Dehydroshikimate  (cytosol)
   Genes: 102578356 and 102605317 and 102577865

7. ATP:shikimate 3-phosphotransferase
   ATP + Shikimate <=> ADP + Shikimate 3_phosphate  (cytosol)
   Genes: 102589179 and 102585983

8. Phosphoenolpyruvate:3-phosphoshikimate
   Phosphoenolpyruvate + Shikimate 3_phosphate <=> Orthophosphate + 5_O_(1_Carboxyvinyl)_3_phosphoshikimate  (cytosol)
   Genes: 102600915 and 102588219

9. 5-O-(1-Carboxyvinyl)-3-phosphoshikimate phosphate-lyase
   5_O_(1_Carboxyvinyl)_3_phosphoshikimate <=> Orthophosphate + Chorismate  (cytosol)
   Genes: 102589491 and 102580455

10. Chorismate pyruvate-lyase (amino-accepting)
   L_Glutamine + Chorismate => L_Glutamate + Pyruvate + Anthranilate  (cytosol)
   Genes: (102595737 and 102594419 and 102594750) or 102591009

11. L-arogenate:2-oxoglutarate aminotransferase
   2_Oxoglutarate + L_Arogenate <=> L_Glutamate + Prephenate  (cytosol)
   Genes: 102601259

12. Chorismate pyruvatemutase
   Chorismate <=> Prephenate  (cytosol)
   Genes: 102599197 and 102589786

13. Prephenate hydro-lyase (decarboxylating)
   Prephenate <=> H2O + CO2 + Phenylpyruvate  (cytosol)
   Genes: 102599157 and 102599370 and 102579641 and 102602486

14. L-Aspartate:2-oxoglutarate aminotransferase
   L_Aspartate + Prephenate <=> Oxaloacetate + L_Arogenate  (cytosol)
   Genes: 102601259

15. L-arogenate:NAD+ oxidoreductase
   NADP+ + L_Arogenate <=> H+ + NADPH + CO2 + L_Tyrosine  (cytosol)
   Genes: 102587993 and 102579802 and 102605098

16. L-Arogenate hydro-lyase (decarboxylating)
   L_Arogenate => H2O + CO2 + L_Phenylalanine  (cytosol)
   Genes: 102599157 and 102599370 and 102579641 and 102602486

17. N-(5-Phospho-beta-D-ribosyl)anthranilate ketol-isomerase
   N_(5_Phospho_D_ribosyl)anthranilate <=> 1_(2_Carboxyphenylamino)_1_deoxy_D_ribulose 5_phosphate  (cytosol)
   Genes: 102587991 and 102597995

18. 1-(2-Carboxyphenylamino)-1-deoxy-D-ribulose-5-phosphate
   1_(2_Carboxyphenylamino)_1_deoxy_D_ribulose 5_phosphate => H2O + CO2 + Indoleglycerol phosphate  (cytosol)
   Genes: 102596235

19. (1S,2R)-1-C-(indol-3-yl)glycerol 3-phosphate
   Indoleglycerol phosphate <=> D_Glyceraldehyde 3_phosphate + Indole  (cytosol)
   Genes: 102592296 or (102578868 and 102581209 and 102588810 and 102580186) or 102588644

20. L-Serine hydro-lyase (adding indoleglycerol-phosphate)
   L_Serine + Indole <=> H2O + L_Tryptophan  (cytosol)
   Genes: 102592296 or (102578868 and 102581209 and 102588810 and 102580186) or 102588644

Genes: 102592296, 102578868, 102581209, 102588810, 102580186, 102588644, 102595737, 102594419, 102594750, 102591009, 102591549, 102606053, 102589491, 102580455, 102599197, 102589786, 102577887, 102603629, 102577618, 102592476, 102589179, 102585983, 102578356, 102605317, 102577865, 102598775, 102600915, 102588219, 102596235, 102587993, 102579802, 102605098, 102599157, 102599370, 102579641, 102602486, 102587991, 102597995, 102601259